Pathway: Biosynthesis of various plant secondary metabolites - Klebsiella pneumoniae subsp. pneumoniae ATCC 43816 KPPR1
KEGG pathway kpt00999
Organism: Klebsiella pneumoniae subsp. pneumoniae ATCC 43816 KPPR1 (Prokaryotes > Bacteria > Enterobacteria > Klebsiella)
Genes are placed on KEGG's reference pathway by orthology. The organism may not use every step.
Class: Metabolism > Biosynthesis of other secondary metabolites

[Reactions]
L-Methionine => S-Adenosyl-L-methionine. Orthophosphate + Diphosphate + S-Adenosyl-L-methionine <=> ATP + L-Methionine + H2O (R00177, EC 2.5.1.6). Catalysed by S-adenosylmethionine synthetase: metK (VK055_4104).
cis-beta-D-Glucosyl-2-hydroxycinnamate => cis-2-Hydroxycinnamate. cis-beta-D-Glucosyl-2-hydroxycinnamate + H2O <=> cis-2-Hydroxycinnamate + D-Glucose (R04998, EC 3.2.1.21). Catalysed by beta-glucosidase: VK055_4954.
3-Dehydroshikimate => 3,5-Dehydroshikimate. 3-Dehydroshikimate + NADP+ <=> 3,5-Dehydroshikimate + NADPH + H+ (R12885, EC 1.1.1.25). Catalysed by shikimate dehydrogenase: VK055_3073, aroE (VK055_3791).
